One subsystem of Rectum.out.p_ctg.gfa.seq.fa.len.circular.fa.179 (ParkinsonLab/ChickenGIT_modeling), a genome-scale metabolic model of an organism or community that the file does not name: 9 reactions and 2 genes.

1. alpha-D-Glucose 1-phosphate 1,6-phosphomutase, EC 5.4.2.2, 2.7.5.1
   Glucose-1-phosphate <=> D-glucose-6-phosphate  (cytosol)
   Genes: Rectum_out_p_ctg_gfa_seq_fa_len_circular_544632_543106

2. D-glucose-6-phosphate aldose-ketose-isomerase, EC 5.3.1.9
   D-glucose-6-phosphate <=> D-fructose-6-phosphate  (cytosol)
   Genes: Rectum_out_p_ctg_gfa_seq_fa_len_circular_1156913_1158154

3. beta-D-Glucose 6-phosphate ketol-isomerase, EC 5.3.1.9
   beta-D-Glucose 6-phosphate <=> D-fructose-6-phosphate  (cytosol)
   Genes: Rectum_out_p_ctg_gfa_seq_fa_len_circular_1156913_1158154

4. alpha-D-Glucose 6-phosphate ketol-isomerase, EC 5.3.1.9
   D-glucose-6-phosphate <=> beta-D-Glucose 6-phosphate  (cytosol)
   Genes: Rectum_out_p_ctg_gfa_seq_fa_len_circular_1156913_1158154

5. alpha-D-glucose 1,6-phosphomutase, EC 5.4.2.2, 2.7.5.1
   Glucose-1-phosphate <=> beta-D-Glucose 6-phosphate  (cytosol)
   Genes: Rectum_out_p_ctg_gfa_seq_fa_len_circular_544632_543106

6. D-Ribose 1,5-phosphomutase, EC 5.4.2.2, 2.7.5.1
   Ribose 1-phosphate <=> ribose-5-phosphate  (cytosol)
   Genes: Rectum_out_p_ctg_gfa_seq_fa_len_circular_544632_543106

7. alpha-D-Hexose 1-phosphate 1,6-phosphomutase, EC 5.4.2.2, 2.7.5.1
   alpha-D-Hexose 1-phosphate <=> alpha-D-Hexose 6-phosphate  (cytosol)
   Genes: Rectum_out_p_ctg_gfa_seq_fa_len_circular_544632_543106

8. D-Ribose 1,5-phosphomutase, EC 5.4.2.2, 2.7.5.1
   Ribose 1-phosphate <=> alpha-D-Ribose 5-phosphate  (cytosol)
   Genes: Rectum_out_p_ctg_gfa_seq_fa_len_circular_544632_543106

9. alpha-D-Glucose 6-phosphate ketol-isomerase, EC 5.3.1.9
   6-O-phosphonato-alpha-D-glucopyranose <=> 6-O-phosphonato-beta-D-fructofuranose  (cytosol)
   Genes: Rectum_out_p_ctg_gfa_seq_fa_len_circular_1156913_1158154

Genes: Rectum_out_p_ctg_gfa_seq_fa_len_circular_1156913_1158154, Rectum_out_p_ctg_gfa_seq_fa_len_circular_544632_543106

Subsystem: sucrose degradation IV (sucrose phosphorylase)